# Cardiolipin Biosynthesis CL(10:0/12:0/i-16:0/18:2(9Z,11Z)) (SMP0176865, PW178557)

Organism: Homo sapiens
Category: Metabolic

## Description
Cardiolipin (CL) is an important component of the inner mitochondrial membrane where it constitutes about 20% of the total lipid composition. It is essential for the optimal function of numerous enzymes that are involved in mitochondrial energy metabolism (Wikipedia). Cardiolipin biosynthesis occurs mainly in the mitochondria, but there also exists an alternative synthesis route for CDP-diacylglycerol that takes place in the endoplasmic reticulum. This second route may supplement this pathway. All membrane-localized enzymes are coloured dark green in the image. First, dihydroxyacetone phosphate (or glycerone phosphate) from glycolysis is used by the cytosolic enzyme glycerol-3-phosphate dehydrogenase [NAD(+)] to synthesize sn-glycerol 3-phosphate. Second, the mitochondrial outer membrane enzyme glycerol-3-phosphate acyltransferase esterifies an acyl-group to the sn-1 position of sn-glycerol 3-phosphate to form 1-acyl-sn-glycerol 3-phosphate (lysophosphatidic acid or LPA). Third, the enzyme 1-acyl-sn-glycerol-3-phosphate acyltransferase converts LPA into phosphatidic acid (PA or 1,2-diacyl-sn-glycerol 3-phosphate) by esterifying an acyl-group to the sn-2 position of the glycerol backbone. PA is then transferred to the inner mitochondrial membrane to continue cardiolipin synthesis. Fourth, magnesium-dependent phosphatidate cytidylyltransferase catalyzes the conversion of PA into CDP-diacylglycerol. Fifth, CDP-diacylglycerol--glycerol-3-phosphate 3-phosphatidyltransferase synthesizes phosphatidylglycerophosphate (PGP). Sixth, phosphatidylglycerophosphatase and protein-tyrosine phosphatase dephosphorylates PGP to form phosphatidylglycerol (PG). Last, cardiolipin synthase catalyzes the synthesis of cardiolipin by transferring a phosphatidyl group from a second CDP-diacylglycerol to PG. It requires a divalent metal cation cofactor.

## Reactions among these elements
1. Dihydroxyacetone phosphate + NADH => Glycerol 3-phosphate + NAD; catalyst: Glycerol-3-phosphate dehydrogenase [NAD(+)], cytoplasmic (GPD1)
2. Decanoyl-CoA + Glycerol 3-phosphate => Coenzyme A + LysoPA(10:0/0:0); catalyst: Glycerol-3-phosphate acyltransferase (GPAM), glycerol-3-phosphate acyltransferase
3. LysoPA(10:0/0:0) + Lauroyl-CoA => Coenzyme A + PA(10:0/12:0); catalyst: 1-Acyl-sn-glycerol-3-phosphate acyltransferase epsilon

## Proteins
Glycerol-3-phosphate dehydrogenase [NAD(+)], cytoplasmic (GPD1, P21695); 1-Acyl-sn-glycerol-3-phosphate acyltransferase epsilon (AGPAT5, Q9NUQ2); Phosphatidate cytidylyltransferase 2 (CDS2, O95674); CDP-diacylglycerol--glycerol-3-phosphate 3-phosphatidyltransferase, mitochondrial (PGS1, Q32NB8); Phosphatidylglycerophosphatase and protein-tyrosine phosphatase 1 (PTPMT1, Q8WUK0); Cardiolipin synthase (CRLS1, Q9UJA2); Glycerol-3-phosphate acyltransferase

## Genes in the diagram
GPAM

## Metabolites
CDP-DG(10:0/12:0); CDP-DG(i-16:0/18:2(9Z,11Z)); Coenzyme A; Cytidine monophosphate; Cytidine triphosphate; Decanoyl-CoA; Dihydroxyacetone phosphate; Glycerol 3-phosphate; Hydrogen Ion; Lauroyl-CoA; LysoPA(10:0/0:0); NAD; NADH; PA(10:0/12:0); PG(16:0/16:0); PGP(10:0/12:0); Phosphate; Pyrophosphate; Water

## References
PMID 16678169, PMID 21173190, PMID 22409430, PMID 18238778, PMID 16460752, PMID 24549054, PMID 7772607, PMID 14702039, PMID 17974005